1261066.4 (emmamglass/bacterialvaginosis_interactions): genome-scale metabolic model of Gardnerella vaginalis JCP8108
File 1261066.4.sbml in the GitHub repository emmamglass/bacterialvaginosis_interactions.

The model has 773 reactions, 832 metabolites and 405 genes. Metabolites by compartment: cytosol 758, extracellular 74.
The model file names no subsystems; reactions are grouped by the subsystem or pathway that their identifiers have in BiGG, VMH, KEGG or MetaCyc, so a group may be only a fragment of its pathway.

Subsystems (reactions, genes):
- Reactions with no subsystem: 94, 47
- Exchange and demand reactions: 75, 0
- Transport: 64, 0
- Purine metabolism: 61, 53
- Pyrimidine metabolism: 33, 35
- Fatty acid biosynthesis: 33, 7
- Metabolism of xenobiotics by cytochrome P450: 20, 2
- Glycolysis / Gluconeogenesis: 18, 30
- Pentose phosphate pathway: 15, 21
- One carbon pool by folate: 14, 9
- Phenylalanine, tyrosine and tryptophan biosynthesis: 14, 11
- Arginine and proline metabolism: 13, 11
- Nicotinate and nicotinamide metabolism: 12, 13
- Cysteine and methionine metabolism: 12, 17
- Starch and sucrose metabolism: 12, 14
- Amino sugar and nucleotide sugar metabolism: 11, 9
- Glycine, serine and threonine metabolism: 11, 11
- Pantothenate and CoA biosynthesis: 11, 6
- Porphyrin and chlorophyll metabolism: 9, 10
- Alanine, aspartate and glutamate metabolism: 9, 13
- Terpenoid backbone biosynthesis: 9, 7
- Peptidoglycan biosynthesis: 8, 6
- Folate biosynthesis: 8, 5
- Galactose metabolism: 7, 18
- Ubiquinone and other terpenoid-quinone biosynthesis: 7, 3
- Thiamine metabolism: 7, 5
- Fructose and mannose metabolism: 7, 7
- Pentose and glucuronate interconversions: 7, 7
- Glycerophospholipid metabolism: 7, 6
- Phenylalanine metabolism: 6, 7
- Streptomycin biosynthesis: 6, 11
- Glycerolipid metabolism: 6, 8
- Drug metabolism - other enzymes: 6, 5
- Sphingolipid metabolism: 6, 7
- Tyrosine metabolism: 5, 5
- Propanoate metabolism: 5, 6
- Aminobenzoate degradation: 4, 5
- Selenocompound metabolism: 4, 11
- Riboflavin metabolism: 4, 3
- Drug metabolism - cytochrome P450: 4, 2
- Pyruvate metabolism: 4, 4
- Valine, leucine and isoleucine degradation: 4, 3
- Glyoxylate and dicarboxylate metabolism: 3, 4
- Lysine biosynthesis: 3, 6
- Nitrogen metabolism: 3, 5
- D-Glutamine and D-glutamate metabolism: 3, 4
- Carbon fixation in photosynthetic organisms: 3, 4
- Chloroalkane and chloroalkene degradation: 3, 3
- Taurine and hypotaurine metabolism: 3, 2
- Methane metabolism: 3, 3
- Vitamin B6 metabolism: 3, 2
- Valine, leucine and isoleucine biosynthesis: 3, 3
- Tryptophan metabolism: 2, 3
- Citrate cycle (TCA cycle): 2, 3
- D-Alanine metabolism: 2, 4
- Fatty Acid Degradation: 2, 3
- Naphthalene degradation: 2, 2
- Butanoate metabolism: 2, 2
- Cyanoamino acid metabolism: 2, 2
- Aminoacyl-tRNA biosynthesis: 2, 4
- Inositol phosphate metabolism: 2, 1
- Glutathione metabolism: 2, 1
- Biotin metabolism: 2, 2
- pyoverdine I biosynthesis: 2, 0
- fructoselysine and psicoselysine degradation: 2, 0
- hypotaurine degradation: 2, 0
- Carotenoid biosynthesis: 2, 0
- archaetidylserine and archaetidylethanolamine biosynthesis: 2, 0
- Styrene degradation: 1, 2
- Biosynthesis of unsaturated fatty acids: 1, 2
- Histidine metabolism: 1, 1
- Fatty acid elongation: 1, 1
- Biosynthesis of ansamycins: 1, 2
- lactose degradation II: 1, 5
- enterobacterial common antigen biosynthesis: 1, 1
- Phenylpropanoid biosynthesis: 1, 2
- phenazine-1-carboxylate biosynthesis: 1, 1
- Glycosphingolipid biosynthesis - ganglio series: 1, 2
- Sulfur metabolism: 1, 1
- Limonene and pinene degradation: 1, 1
- Caprolactam degradation: 1, 1
- ribose phosphorylation: 1, 1
- Butirosin and neomycin biosynthesis: 1, 1
- molybdenum cofactor biosynthesis: 1, 2
- Retinol metabolism: 1, 1
- cyanate degradation: 1, 2
- Steroid hormone biosynthesis: 1, 1
- Ascorbate and aldarate metabolism: 1, 1
- Chlorocyclohexane and chlorobenzene degradation: 1, 1
- Synthesis and degradation of ketone bodies: 1, 1
- superpathway of seleno-compound metabolism: 1, 2
- S-methyl-5'-thioadenosine degradation III: 1, 1
- assimilatory sulfate reduction II: 1, 0
- cellulose degradation I (cellulosome): 1, 0
- superpathway of phospholipid biosynthesis I (bacteria): 1, 0
- beta-Alanine metabolism: 1, 0
- superpathway of ergosterol biosynthesis I: 1, 0
- L-methionine biosynthesis IV (archaea): 1, 0
- nitrate reduction I (denitrification): 1, 0
- indole-3-acetate degradation: 1, 0
- superpathay of heme b biosynthesis from glutamate: 1, 0
- poly(ribitol phosphate) wall teichoic acid biosynthesis I (B. subtilis): 1, 0
- 1,3-propanediol biosynthesis (engineered): 1, 0
- nitrite-dependent anaerobic methane oxidation: 1, 0
- hydrogen production I: 1, 0
- iron reduction and absorption: 1, 0
- nitrogen fixation II (flavodoxin): 1, 0

Biomass reaction Biomass Reaction: 0.4 Protein biosynthesis + 0.15 RNA transcription + 0.05 DNA replication + 0.05 Lipid + 0.2 Cell Wall polymer + 0.2 Cofactor Pool + 20 H2O + 20 ATP => Biomass + 20 ADP + 20 Phosphate